A KEGG organism pathway
Organism: Klebsiella pneumoniae subsp. pneumoniae KPNIH24 (Prokaryotes > Bacteria > Enterobacteria > Klebsiella)
Projected from a reference pathway through KEGG orthologs, so not all of it need apply to this organism.

Reaction sequence 1
(1) UDP-N-acetyl-alpha-D-glucosamine => UDP-3-O-(3-hydroxytetradecanoyl)-N-acetylglucosamine. (3R)-3-Hydroxytetradecanoyl-[acyl-carrier protein] + UDP-N-acetyl-alpha-D-glucosamine <=> Acyl-carrier protein + UDP-3-O-(3-hydroxytetradecanoyl)-N-acetylglucosamine (R04567, EC 2.3.1.129). Catalysed by UDP-N-acetylglucosamine acyltransferase: KPNIH24_04645.
(2) UDP-3-O-(3-hydroxytetradecanoyl)-N-acetylglucosamine => UDP-3-O-(3-hydroxytetradecanoyl)-D-glucosamine. UDP-3-O-(3-hydroxytetradecanoyl)-N-acetylglucosamine + H2O <=> UDP-3-O-(3-hydroxytetradecanoyl)-D-glucosamine + Acetate (R04587, EC 3.5.1.108). Catalysed by UDP-3-O-[3-hydroxymyristoyl] N-acetylglucosamine deacetylase: lpxC (KPNIH24_04140).
(3) UDP-3-O-(3-hydroxytetradecanoyl)-D-glucosamine => UDP-2,3-bis(3-hydroxytetradecanoyl)glucosamine. UDP-3-O-(3-hydroxytetradecanoyl)-D-glucosamine + (3R)-3-Hydroxytetradecanoyl-[acyl-carrier protein] <=> UDP-2,3-bis(3-hydroxytetradecanoyl)glucosamine + Acyl-carrier protein (R04550, EC 2.3.1.191). Catalysed by UDP-3-O-[3-hydroxymyristoyl] glucosamine N-acyltransferase: lpxD (KPNIH24_04635).
(4) UDP-2,3-bis(3-hydroxytetradecanoyl)glucosamine => Lipid X. UDP-2,3-bis(3-hydroxytetradecanoyl)glucosamine + H2O <=> UMP + Lipid X (R04549, EC 3.6.1.54). Catalysed by UDP-2,3-diacylglucosamine hydrolase: KPNIH24_22680.
(5) UDP-2,3-bis(3-hydroxytetradecanoyl)glucosamine + Lipid X => Lipid A disaccharide. UDP-2,3-bis(3-hydroxytetradecanoyl)glucosamine + Lipid X <=> UDP + Lipid A disaccharide (R04606, EC 2.4.1.182). Catalysed by lipid-A-disaccharide synthase: lpxB (KPNIH24_04650).
(6) Lipid A disaccharide => 2,3,2'3'-Tetrakis(3-hydroxytetradecanoyl)-D-glucosaminyl-1,6-beta-D-glucosamine 1,4'-bisphosphate. ATP + Lipid A disaccharide <=> ADP + 2,3,2'3'-Tetrakis(3-hydroxytetradecanoyl)-D-glucosaminyl-1,6-beta-D-glucosamine 1,4'-bisphosphate (R04657, EC 2.7.1.130). Catalysed by tetraacyldisaccharide 4'-kinase: lpxK (KPNIH24_19655).
(7) 2,3,2'3'-Tetrakis(3-hydroxytetradecanoyl)-D-glucosaminyl-1,6-beta-D-glucosamine 1,4'-bisphosphate => 3-Deoxy-D-manno-octulosonyl-lipid IV(A). 2,3,2'3'-Tetrakis(3-hydroxytetradecanoyl)-D-glucosaminyl-1,6-beta-D-glucosamine 1,4'-bisphosphate + CMP-3-deoxy-D-manno-octulosonate <=> 3-Deoxy-D-manno-octulosonyl-lipid IV(A) + CMP (R04658, EC 2.4.99.12). Catalysed by 3-deoxy-D-manno-octulosonic-acid transferase: KPNIH24_25585.
(8) 3-Deoxy-D-manno-octulosonyl-lipid IV(A) => KDO2-lipid IVA. 3-Deoxy-D-manno-octulosonyl-lipid IV(A) + CMP-3-deoxy-D-manno-octulosonate <=> KDO2-lipid IVA + CMP (R05074, EC 2.4.99.13). Catalysed by 3-deoxy-D-manno-octulosonic-acid transferase: KPNIH24_25585.
(9) KDO2-lipid IVA => Lauroyl-KDO2-lipid IV(A). Dodecanoyl-[acyl-carrier protein] + KDO2-lipid IVA <=> Lauroyl-KDO2-lipid IV(A) + Acyl-carrier protein (R05146, EC 2.3.1.241). Catalysed by Kdo2-lipid IVA lauroyltransferase/acyltransferase: KPNIH24_22245, KPNIH24_18800.
(10) Lauroyl-KDO2-lipid IV(A) => KDO2-lipid A. Tetradecanoyl-[acp] + Lauroyl-KDO2-lipid IV(A) <=> KDO2-lipid A + Acyl-carrier protein (R05075, EC 2.3.1.243). Catalysed by lauroyl-Kdo2-lipid IVA myristoyltransferase: KPNIH24_11630.

Further reactions
1-Dephospho-KDO2-lipid A => 1-PEtN-KDO2-lipid A. Phosphatidylethanolamine + 1-Dephospho-KDO2-lipid A <=> Diacylglycerol + 1-PEtN-KDO2-lipid A (R12202, EC 2.7.8.43). Catalysed by lipid A ethanolaminephosphotransferase: KPNIH24_20590.
Undecaprenyl phosphate alpha-L-Ara4N + 2,3,2'3'-Tetrakis(3-hydroxytetradecanoyl)-D-glucosaminyl-1,6-beta-D-glucosamine 1,4'-bisphosphate => Lipid IIA. Undecaprenyl phosphate alpha-L-Ara4N + 2,3,2'3'-Tetrakis(3-hydroxytetradecanoyl)-D-glucosaminyl-1,6-beta-D-glucosamine 1,4'-bisphosphate <=> Lipid IIA + di-trans,poly-cis-Undecaprenyl phosphate (R09773, EC 2.4.2.43). Catalysed by 4-amino-4-deoxy-L-arabinose transferase: arnT (KPNIH24_24910).
Lipid IIA => Lipid IIB. Palmitoylphosphatidylcholine + Lipid IIA <=> 2-Acyl-sn-glycero-3-phosphocholine + Lipid IIB (R12206, EC 2.3.1.251). Catalysed by lipid IVA palmitoyltransferase: KPNIH24_21340.
2,3,2'3'-Tetrakis(3-hydroxytetradecanoyl)-D-glucosaminyl-1,6-beta-D-glucosamine 1,4'-bisphosphate => Lipid IVB. Palmitoylphosphatidylcholine + 2,3,2'3'-Tetrakis(3-hydroxytetradecanoyl)-D-glucosaminyl-1,6-beta-D-glucosamine 1,4'-bisphosphate <=> 2-Acyl-sn-glycero-3-phosphocholine + Lipid IVB (R12187, EC 2.3.1.251). Catalysed by lipid IVA palmitoyltransferase: KPNIH24_21340.
Undecaprenyl phosphate alpha-L-Ara4N + Lipid IVB => Lipid IIB. Undecaprenyl phosphate alpha-L-Ara4N + Lipid IVB <=> Lipid IIB + di-trans,poly-cis-Undecaprenyl phosphate (R12207, EC 2.4.2.43). Catalysed by 4-amino-4-deoxy-L-arabinose transferase: arnT.
Deacyl-lipid IVA => Deacyl-lipid IVB. Palmitoylphosphatidylcholine + Deacyl-lipid IVA <=> 2-Acyl-sn-glycero-3-phosphocholine + Deacyl-lipid IVB (R12200, EC 2.3.1.251). Catalysed by lipid IVA palmitoyltransferase: KPNIH24_21340.
KDO2-lipid IVA => (9Z)-Hexadec-9-enoyl-KDO2-lipid IV(A). Hexadecenoyl-[acyl-carrier protein] + KDO2-lipid IVA <=> (9Z)-Hexadec-9-enoyl-KDO2-lipid IV(A) + Acyl-carrier protein (R10906, EC 2.3.1.242). Catalysed by KDO2-lipid IV(A) palmitoleoyltransferase: KPNIH24_18350.
(9Z)-Hexadec-9-enoyl-KDO2-lipid IV(A) => Palmitoleoyl-myristoyl-KDO2-lipid A. Tetradecanoyl-[acp] + (9Z)-Hexadec-9-enoyl-KDO2-lipid IV(A) <=> Palmitoleoyl-myristoyl-KDO2-lipid A + Acyl-carrier protein (R12197, EC 2.3.1.243). Catalysed by lauroyl-Kdo2-lipid IVA myristoyltransferase: KPNIH24_11630.
Undecaprenyl phosphate alpha-L-Ara4N + KDO2-lipid A => alpha-Kdo-(2->4)-alpha-Kdo-(2->6)-[4-P-L-Ara4N]-lipid A. KDO2-lipid A + Undecaprenyl phosphate alpha-L-Ara4N <=> alpha-Kdo-(2->4)-alpha-Kdo-(2->6)-[4-P-L-Ara4N]-lipid A + di-trans,poly-cis-Undecaprenyl phosphate (R09781, EC 2.4.2.43). Catalysed by 4-amino-4-deoxy-L-arabinose transferase: arnT.
KDO2-lipid A => KDO2-lipid A 1-diphosphate. di-trans,poly-cis-Undecaprenyl diphosphate + KDO2-lipid A <=> di-trans,poly-cis-Undecaprenyl phosphate + KDO2-lipid A 1-diphosphate (R11186, EC 2.7.4.29). Catalysed by Kdo2-lipid A phosphotransferase: KPNIH24_10285.
KDO2-lipid A => PEtN-KDO2-lipid A. Phosphatidylethanolamine + KDO2-lipid A <=> 1,2-Diacyl-sn-glycerol + PEtN-KDO2-lipid A (R11204, EC 2.7.8.42). Catalysed by KDO II ethanolaminephosphotransferase: KPNIH24_25225.
KDO2-lipid A => KDO2-lipid A 1-(2-aminoethyl diphosphate). Phosphatidylethanolamine + KDO2-lipid A <=> Diacylglycerol + KDO2-lipid A 1-(2-aminoethyl diphosphate) (R11555, EC 2.7.8.43). Catalysed by lipid A ethanolaminephosphotransferase: KPNIH24_20590.
KDO2-lipid A 1-(2-aminoethyl diphosphate) => KDO2-lipid A 1,4'-bis(2-aminoethyl diphosphate). Phosphatidylethanolamine + KDO2-lipid A 1-(2-aminoethyl diphosphate) <=> Diacylglycerol + KDO2-lipid A 1,4'-bis(2-aminoethyl diphosphate) (R11557, EC 2.7.8.43). Catalysed by lipid A ethanolaminephosphotransferase: KPNIH24_20590.
KDO2-lipid A => (S)-2-Hydroxymyristate-modified lipid A. KDO2-lipid A + 2-Oxoglutarate + Oxygen <=> (S)-2-Hydroxymyristate-modified lipid A + Succinate + CO2 (R12210, EC 1.14.11.-). Catalysed by beta-hydroxylase: KPNIH24_08435.
KDO2-lipid A => C16-KDO2-lipid A. Palmitoylphosphatidylcholine + KDO2-lipid A <=> 2-Acyl-sn-glycero-3-phosphocholine + C16-KDO2-lipid A (R12211, EC 2.3.1.251). Catalysed by lipid IVA palmitoyltransferase: KPNIH24_21340.
D-Arabinose 5-phosphate => 3-Deoxy-D-manno-octulosonate 8-phosphate. 3-Deoxy-D-manno-octulosonate 8-phosphate + Orthophosphate <=> Phosphoenolpyruvate + D-Arabinose 5-phosphate + H2O (R03254, EC 2.5.1.55). Catalysed by 2-dehydro-3-deoxyphosphooctonate aldolase (KDO 8-P synthase): KPNIH24_12370.
3-Deoxy-D-manno-octulosonate 8-phosphate => 3-Deoxy-D-manno-octulosonate. 3-Deoxy-D-manno-octulosonate 8-phosphate + H2O <=> 3-Deoxy-D-manno-octulosonate + Orthophosphate (R03350, EC 3.1.3.45). Catalysed by 3-deoxy-D-manno-octulosonate 8-phosphate phosphatase (KDO 8-P phosphatase): KPNIH24_05175.
3-Deoxy-D-manno-octulosonate => CMP-3-deoxy-D-manno-octulosonate. CTP + 3-Deoxy-D-manno-octulosonate <=> Diphosphate + CMP-3-deoxy-D-manno-octulosonate (R03351, EC 2.7.7.38). Catalysed by 3-deoxy-manno-octulosonate cytidylyltransferase (CMP-KDO synthetase): KPNIH24_19640.
Sedoheptulose 7-phosphate <=> D-glycero-beta-D-manno-Heptose 7-phosphate (R05645, EC 5.3.1.28). Catalysed by D-sedoheptulose 7-phosphate isomerase: gmhA (KPNIH24_23975).
D-glycero-beta-D-manno-Heptose 7-phosphate => D-glycero-beta-D-manno-Heptose 1,7-bisphosphate. ATP + D-glycero-beta-D-manno-Heptose 7-phosphate <=> ADP + D-glycero-beta-D-manno-Heptose 1,7-bisphosphate (R05646, EC 2.7.1.167). Catalysed by D-beta-D-heptose 7-phosphate kinase / D-beta-D-heptose 1-phosphate adenosyltransferase: KPNIH24_05965.
D-glycero-beta-D-manno-Heptose 1,7-bisphosphate => D-glycero-beta-D-manno-Heptose 1-phosphate. D-glycero-beta-D-manno-Heptose 1,7-bisphosphate + H2O <=> D-glycero-beta-D-manno-Heptose 1-phosphate + Orthophosphate (R05647, EC 3.1.3.82). Catalysed by D-glycero-D-manno-heptose 1,7-bisphosphate phosphatase: KPNIH24_04745.
D-glycero-beta-D-manno-Heptose 1-phosphate => ADP-D-glycero-beta-D-manno-heptose. ATP + D-glycero-beta-D-manno-Heptose 1-phosphate <=> Diphosphate + ADP-D-glycero-beta-D-manno-heptose (R05644, EC 2.7.7.70). Catalysed by D-beta-D-heptose 7-phosphate kinase / D-beta-D-heptose 1-phosphate adenosyltransferase: KPNIH24_05965.
ADP-D-glycero-beta-D-manno-heptose <=> ADP-L-glycero-beta-D-manno-heptose (R05176, EC 5.1.3.20). Catalysed by ADP-L-glycero-D-manno-heptose 6-epimerase: rfaD (KPNIH24_25530).
Sedoheptulose 7-phosphate <=> D-glycero-alpha-D-manno-Heptose 7-phosphate (R09769, EC 5.3.1.28). Catalysed by D-sedoheptulose 7-phosphate isomerase: gmhA.
D-glycero-alpha-D-manno-Heptose 1,7-bisphosphate => D-glycero-alpha-D-manno-Heptose 1-phosphate. D-glycero-alpha-D-manno-Heptose 1,7-bisphosphate + H2O <=> D-glycero-alpha-D-manno-Heptose 1-phosphate + Orthophosphate (R09771, EC 3.1.3.83). Catalysed by D-glycero-D-manno-heptose 1,7-bisphosphate phosphatase: KPNIH24_04745.
Octadecanoyl-[acyl-carrier protein] + H. pylori KDO2-lipid IVA <=> Stearoyl-KDO2-lipid IVA + Acyl-carrier protein (R12193, EC 2.3.1.-). Catalysed by Kdo2-lipid IVA lauroyltransferase/acyltransferase: KPNIH24_22245, KPNIH24_18800.
D-Arabinose 5-phosphate <=> D-Ribulose 5-phosphate (R01530, EC 5.3.1.13). Catalysed by arabinose-5-phosphate isomerase: KPNIH24_05180.
3-Deoxy-D-manno-octulosonyl-lipid IV(A) + CMP-3-deoxy-D-manno-octulosonate <=> Di[3-deoxy-D-manno-octulosonyl]-lipid IV(A) + CMP (R06285, EC 2.4.99.13). Catalysed by 3-deoxy-D-manno-octulosonic-acid transferase: KPNIH24_25585.

Other genes on the map
KPNIH24_25540: ADP-heptose--LPS heptosyltransferase [K02841; EC 2.4.99.23]
KPNIH24_25535: ADP-heptose--LPS heptosyltransferase [K02843; EC 2.4.99.24]
KPNIH24_25565: glycosyl transferase family 9 [K02849; EC 2.4.99.25]
KPNIH24_25580: glycosyl transferase [K19354; EC 2.4.1.-]
KPNIH24_25570: glycosyl transferase family 1 [K02844; EC 2.4.1.-]

The pathway described above: Lipopolysaccharide biosynthesis - Klebsiella pneumoniae subsp. pneumoniae KPNIH24
KEGG pathway kph00540
Class: Metabolism > Glycan biosynthesis and metabolism

Lipopolysaccharide (LPS) is the major component of the outer membrane of Gram-negative bacteria consisting of three domains: a hydrophobic anchor called lipid A, a non-repeating core oligosaccharide (OS) and a repetitive glycan polymer called O-antigen or O-polysaccharide (O-PS). The enzymes for the biosynthesis of lipid A are well conserved among Gram-negative bacterial species. The core OS connecting lipid A with O-antigen is divided into inner and outer parts. Five core types, K-12 and R1-R4, are identified in Escherichia coli, with the common inner part composed of Kdo (ketodeoxyoctulosonic acid) and Hep (heptose) residues and the outer part made of various sugar residues. O-antigen is the most variable part used for serotyping of pathogenic Escherichia coli, where about 170 types are known. All three domains are involved in toxicity, pathogenicity, antimicrobial resistance and other activities.

Modules complete in this genome
KDO2-lipid A biosynthesis, Raetz pathway, LpxL-LpxM type (M00060)
